One subsystem of Ruminococcus_sp_5_1_39BFAA (ChildrenGutMicrobialGEMs), a genome-scale metabolic model of Ruminococcus sp. 5: 9 reactions.

reaction | equation | compartment | EC | gene rule | PMID
GDP-L-fucose:NADP+ 4-oxidoreductase (3,5-epimerizing) | NADP + GDP-L-fucose <-> H+ + NADPH + GDP-4-dehydro-D-rhamnose | cytosol | 1.1.1.271 | - | -
ATP:D-fructose-1-phosphate 6-phosphotransferase | ATP + D-fructose-1-phosphate <-> ADP + D-fructose-1,6-bisphosphate | cytosol | 2.7.1.56 | - | -
ATP:L-rhamnulose 1-phosphotransferase | ATP + L-Rhamnulose <-> ADP + L-Rhamnulose 1-phosphate | cytosol | 2.7.1.5 | - | -
L-Rhamnulose-1-phosphate lactaldehyde-lyase | L-Rhamnulose 1-phosphate <-> Glycerone-phosphate + L-Lactaldehyde | cytosol | 4.1.2.19 | - | -
D-Fructose 1-phosphate D-glyceraldehyde-3-phosphate-lyase | D-fructose-1-phosphate <-> Glycerone-phosphate + D-Glyceraldehyde | cytosol | 4.1.2.13 | - | -
L-Fucose ketol-isomerase | L-Fucose <-> L-Fuculose | cytosol | 5.3.1.25 | - | -
D-Mannose 6-phosphate 1,6-phosphomutase | D-mannose-6-phosphate <-> D-Mannose1-phosphate | cytosol | 5.4.2.8 | - | -
GDP:D-mannose-1-phosphate guanylyltransferase | GDP + D-Mannose1-phosphate <-> H+ + Phosphate + GDP-mannose | cytosol | 2.7.7.22 | - | -
GDPmannose 4,6-hydro-lyase | GDP-mannose -> H2O + GDP-4-dehydro-D-rhamnose | cytosol | 4.2.1.47 | - | -

Subsystem: Fructose and mannose metabolism